AGORA2 Escherichia coli DEC15E: Starch and sucrose metabolism
Organism: Escherichia coli DEC15E
25 reactions and 35 genes.

1. 1,4-beta-D-Glucan glucohydrolase, EC 3.2.1.21
   cellobiose + H2O -> 2 D-glucose  (cytosol)
   Genes: WP_000871517.1
   MetaNetX MNXR6106

2. beta-glucosidase (methyl-alpha-D-glucoside), EC 3.2.1.21
   H2O + alpha-Methyl-D-glucoside <-> D-glucose + methanol  (cytosol)
   Genes: WP_000871517.1
   MetaNetX MNXR94312

3. beta-glucosidase, EC 3.2.1.21
   H2O + beta-Methylglucoside <-> D-glucose + methanol  (cytosol)
   Genes: WP_000871517.1
   MetaNetX MNXR94313

4. Sucrose:sucrose 1F-beta-D-fructosyltransferase
   2 Sucrose <-> 1F-beta-D-Fructosylsucrose + D-glucose  (cytosol)
   Genes: BD72_RS18810 or WP_001440576.1

5. beta-glucoside kinase, cellobiose kinase
   ATP + cellobiose -> 6-Phospho-beta-D-glucosyl-(1,4)-D-glucose + ADP + H+  (cytosol)
   Genes: WP_001116551.1 or BD72_RS0124570
   MetaNetX MNXR26477

6. glycogen synthase (ADPGlc), EC 2.4.1.21
   ADP alpha-D-glucoside(2-) -> ADP + Glycogen + H+  (cytosol)
   Genes: BD72_RS05320
   MetaNetX MNXR80378

7. glycogen phosphorylase
   Glycogen + phosphate -> D-Glucose 1-phosphate  (cytosol)
   Genes: (WP_000081909.1 or BD72_RS05390) or (WP_000993449.1 or BD72_RS05325)
   MetaNetX MNXR93939

8. 3 phospho D glyceroyl phosphate alpha D glucose 1 phosphate 6 phosphotransferase
   3-Phospho-D-glyceroyl phosphate + D-Glucose 1-phosphate -> 3-Phospho-D-glycerate + Alpha-D-Glucose 1,6-bisphosphate  (cytosol)
   Genes: BD72_RS02335

9. D Glucose 1 phosphate D glucose 1 phosphate 6 phosphotransferase irreversible
   2 D-Glucose 1-phosphate + H+ -> Alpha-D-Glucose 1,6-bisphosphate + D-glucose  (cytosol)
   Genes: WP_001296796.1

10. Maltodextrin phosphorylase (maltopentaose), EC 2.4.1.1
   maltopentaose + phosphate <-> D-Glucose 1-phosphate + Maltotetraose  (cytosol)
   Genes: WP_000081909.1 or BD72_RS05390
   MetaNetX MNXR83380

11. Maltodextrin phosphorylase (maltohexaose), EC 2.4.1.1
   Maltohexaose + phosphate <-> D-Glucose 1-phosphate + maltopentaose  (cytosol)
   Genes: WP_000081909.1 or BD72_RS05390
   MetaNetX MNXR39735

12. Maltodextrin phosphorylase (maltoheptaose), EC 2.4.1.1
   maltoheptaose + phosphate <-> D-Glucose 1-phosphate + Maltohexaose  (cytosol)
   Genes: WP_000081909.1 or BD72_RS05390
   MetaNetX MNXR39736

13. Amylomaltase (maltohexaose), EC 2.4.1.25
   Maltose + Maltohexaose -> D-glucose + maltoheptaose  (cytosol)
   Genes: BD72_RS05395
   MetaNetX MNXR94166

14. Amylomaltase (maltopentaose), EC 2.4.1.25
   Maltose + maltopentaose -> D-glucose + Maltohexaose  (cytosol)
   Genes: BD72_RS05395
   MetaNetX MNXR94165

15. Amylomaltase (maltotetraose), EC 2.4.1.25
   Maltose + Maltotetraose -> D-glucose + maltopentaose  (cytosol)
   Genes: BD72_RS05395
   MetaNetX MNXR94164

16. maltose-6-phosphate hydrolase, EC 3.2.1.122
   H2O + Maltose 6-phosphate -> D-Glucose 6-phosphate + D-glucose  (cytosol)
   MetaNetX MNXR93691

17. alpha,alpha-trehalose-phosphate synthase (UDP-forming), EC 2.4.1.15
   D-Glucose 6-phosphate + UDPglucose -> H+ + alpha,alpha-Trehalose 6-phosphate + UDP  (cytosol)
   Genes: BD72_RS12895
   MetaNetX MNXR69996

18. trehalose-6-phosphate hydrolase, EC 3.2.1.93
   H2O + alpha,alpha-Trehalose 6-phosphate -> D-Glucose 6-phosphate + D-glucose  (cytosol)
   Genes: BD72_RS00645
   MetaNetX MNXR93690

19. trehalose-phosphatase, EC 3.1.3.12
   H2O + alpha,alpha-Trehalose 6-phosphate -> phosphate + Trehalose  (cytosol)
   Genes: BD72_RS12890 or WP_001295645.1
   MetaNetX MNXR5121

20. maltose trehalose isomerase, EC 5.4.99.16
   Trehalose <-> Maltose  (cytosol)
   Genes: WP_000073241.1 or BD72_RS07955
   MetaNetX MNXR3648

21. Amylomaltase (maltotriose), EC 2.4.1.25
   Maltose + maltotriose -> D-glucose + Maltotetraose  (cytosol)
   Genes: BD72_RS05395
   MetaNetX MNXR94163

22. Alpha-Glucosidase, EC 3.2.1.20
   H2O + Maltose -> 2 D-glucose  (cytosol)
   Genes: (WP_000380839.1 or WP_000695479.1) or BD72_RS21525 or (WP_000281531.1 or WP_000648992.1 or BD72_RS13395 or BD72_RS20025)
   KEGG R00028; MetaNetX MNXR101350

23. maltose O-acetyltransferase, EC 2.3.1.79
   Acetyl-CoA + Maltose <-> Acetyl-maltose + CoA  (cytosol)
   Genes: BD72_RS21225 or WP_000102564.1
   MetaNetX MNXR3392

24. Alpha, Alpha-Trehalase, EC 3.2.1.28
   H2O + Trehalose -> 2 D-glucose  (cytosol)
   Genes: (WP_000934211.1 or BD72_RS16690 or WP_000841714.1) or BD72_RS04880 or (WP_000945878.1 or BD72_RS14590)
   KEGG R06103; MetaNetX MNXR95163

25. UDPglucose Pyrophosphohydrolase, EC 3.6.1.45, 3.6.1.8, 3.6.1.9
   H2O + UDPglucose -> D-Glucose 1-phosphate + 2 H+ + UMP  (cytosol)
   Genes: BD72_RS21120
   KEGG R00287; MetaNetX MNXR105070

Genes: BD72_RS05395, WP_000871517.1, WP_001116551.1, BD72_RS0124570, BD72_RS02335, WP_001296796.1, WP_000081909.1, BD72_RS05390, WP_000993449.1, BD72_RS05325, BD72_RS05320, WP_000380839.1, WP_000695479.1, BD72_RS21525, WP_000281531.1, WP_000648992.1, BD72_RS13395, BD72_RS20025, BD72_RS21225, WP_000102564.1, WP_000073241.1, BD72_RS07955, BD72_RS18810, WP_001440576.1, BD72_RS00645, BD72_RS12890, WP_001295645.1, BD72_RS12895, WP_000934211.1, BD72_RS16690, WP_000841714.1, BD72_RS04880, WP_000945878.1, BD72_RS14590, BD72_RS21120